One subsystem of AGORA2 Escherichia coli 1 2264, a genome-scale metabolic model of Escherichia coli 1 2264, version 2.01: 13 reactions and 11 genes.

1. ATP:Pantothenate 4-Phosphotransferase, EC 2.7.1.33
   ATP + pantetheine <-> ADP + proton + Pantetheine 4-phosphate  (cytosol)
   Genes: 869675.4.3463_7.peg
   MetaNetX MNXR5843

2. Phosphopantetheine Adenylyltransferase (Ec 2.7.7.3)
   ATP + proton + Pantetheine 4-phosphate -> Dephospho-CoA + Diphosphate  (cytosol)
   Genes: 869675.4.1789_15.peg
   MetaNetX MNXR4514

3. Dephospho Coenzyme A Kinase, EC 2.7.1.24
   ATP + Dephospho-CoA -> ADP + Coenzyme A + proton  (cytosol)
   Genes: 869675.4.5233_12.peg
   Rhea 18248; KEGG R00130; MetaNetX MNXR97762

4. 2 dehydropantoate formaldehyde lyase 3 methyl 2 oxobutanoate forming
   2-Dehydropantoate <-> 3-methyl-2-oxobutanoate + formaldehyde  (cytosol)
   Genes: EC12264_RS08930
   MetaNetX MNXR7147

5. 3-methyl-2-oxobutanoate hydroxymethyltransferase, EC 2.1.2.11
   3-methyl-2-oxobutanoate + Water + 5,10-Methylenetetrahydrofolate -> 2-Dehydropantoate + 5,6,7,8-Tetrahydrofolate  (cytosol)
   Genes: 869675.4.5202.peg
   MetaNetX MNXR3626

6. 2-dehydropantoate 2-reductase, EC 1.1.1.169
   2-Dehydropantoate + proton + Nicotinamide adenine dinucleotide phosphate - reduced -> Nicotinamide adenine dinucleotide phosphate + (R)-Pantoate  (cytosol)
   Genes: 869675.4.763.peg

7. pantothenate synthase, EC 6.3.2.1
   beta-alanine + ATP + (R)-Pantoate -> AMP + proton + (R)-Pantothenate + Diphosphate  (cytosol)
   Genes: 869675.4.5203.peg
   MetaNetX MNXR4088

8. Pantothenate Kinase, EC 2.7.1.33
   ATP + (R)-Pantothenate -> D-4-Phosphopantothenate + ADP + proton  (cytosol)
   Genes: 869675.4.3463_7.peg
   Rhea 16376; KEGG R03018; MetaNetX MNXR103050

9. Phosphopantothenate-Cysteine Ligase, EC 6.3.2.-, 6.3.2.5
   D-4-Phosphopantothenate + ATP + L-cysteine -> N-((R)-4-Phosphopantothenoyl)-L-cysteine + AMP + proton + Diphosphate  (cytosol)
   Genes: EC12264_RS17020
   Rhea 25159; KEGG R04230; MetaNetX MNXR103120

10. Phosphopantothenoylcysteine Decarboxylase, EC 4.1.1.36
   N-((R)-4-Phosphopantothenoyl)-L-cysteine + proton -> Carbon dioxide + Pantetheine 4-phosphate  (cytosol)
   Genes: 869675.4.1784.peg
   Rhea 16796; KEGG R03269; MetaNetX MNXR103098

11. (R)-4-Phosphopantothenate:L-Cysteine Ligase Ec:6.3.2.5
   D-4-Phosphopantothenate + CTP + L-cysteine -> N-((R)-4-Phosphopantothenoyl)-L-cysteine + CMP + proton + Diphosphate  (cytosol)
   Genes: 869675.4.1784.peg
   MetaNetX MNXR4400

12. acyl-carrier protein synthase, EC 2.7.8.7
   apoprotein + Coenzyme A -> acyl carrier protein + proton + adenosine 3,5-bismonophosphate(4-)  (cytosol)
   Genes: EC12264_RS02840
   MetaNetX MNXR81542

13. [acyl-carrier-protein] phosphodiesterase, EC 3.1.4.14
   acyl carrier protein + Water -> apoprotein + proton + Pantetheine 4-phosphate  (cytosol)
   Genes: EC12264_RS21500
   MetaNetX MNXR81549

Genes: EC12264_RS08930, EC12264_RS02840, EC12264_RS21500, 869675.4.5233_12.peg, 869675.4.763.peg, 869675.4.5202.peg, 869675.4.5203.peg, 869675.4.3463_7.peg, 869675.4.1784.peg, EC12264_RS17020, 869675.4.1789_15.peg

Subsystem: CoA synthesis